One subsystem of Cecum.out.p_ctg.gfa.seq.fa.len.circular.fa.045 (ParkinsonLab/ChickenGIT_modeling), a genome-scale metabolic model of an organism or community that the file does not name: 3 reactions and 1 gene.

- H+ + NADH + Maleylacetate → NAD + 3-Oxoadipate in the cytosol. 3-oxoadipate:NAD+ oxidoreductase (EC 1.3.1.32), encoded by Cecum_out_p_ctg_gfa_seq_fa_len_circular__1159624_1158203. KEGG R02988; MetaNetX MNXR107871.
- H+ + NADPH + Maleylacetate → NADP + 3-Oxoadipate in the cytosol. 3-oxoadipate:NADP+ oxidoreductase (EC 1.3.1.32), encoded by Cecum_out_p_ctg_gfa_seq_fa_len_circular__1159624_1158203. KEGG R02989; MetaNetX MNXR107872.
- H+ + NADH + 5-Methylmaleylacetate → NAD + 2-Methyl-3-oxoadipate in the cytosol. maleylacetate reductase (EC 1.3.1.32), encoded by Cecum_out_p_ctg_gfa_seq_fa_len_circular__1159624_1158203.

Subsystem: 4,5-dichlorocatechol degradation